Amino sugar and nucleotide sugar metabolism in Halomonas elongata (strain ATCC 33173 / DSM 2581 / NBRC 15536 / NCIMB 2198 / 1H9)
Subsystem of Path2Models BMID000000140782, a genome-scale metabolic model of Halomonas elongata (strain ATCC 33173 / DSM 2581 / NBRC 15536 / NCIMB 2198 / 1H9). It holds 31 reactions and 40 genes.
The model assigns no subsystems; reactions are grouped by the KEGG pathway of their KEGG reaction, so a group may be only a fragment of its pathway. Arrows are two-way because the pipeline did not curate directions.

1. D-mannose 6-phosphate 1,6-phosphomutase (MNXR4351_i), EC 5.4.2.8
   alpha-D-mannose 1-phosphate(2-) ⇌ D-mannopyranose 6-phosphate(2-)  (intracellular)
   Genes: HELO_RS15465 [HELO_3829] or MetaCyc_GJEE_2900_MONOMER

2. D-mannose-6-phosphate aldose-ketose-isomerase (MNXR35641_i), EC 5.3.1.8
   beta-D-fructofuranose 6-phosphate(2-) ⇌ D-mannopyranose 6-phosphate(2-)  (intracellular)

3. UDP-glucose 4-epimerase (MNXR55998_i), EC 5.1.3.2
   UDP-D-glucose(2-) ⇌ UDP-alpha-D-galactose  (intracellular)
   Genes: galE [HELO_2398] or galE [HELO_3593] or MetaCyc_GJEE_1447_MONOMER or MetaCyc_GJEE_2661_MONOMER

4. UDP-glucose:alpha-D-galactose-1-phosphate uridylyltransferase (MNXR56013_i), EC 2.7.7.12
   alpha-D-galactose 1-phosphate(2-) + UDP-D-glucose(2-) ⇌ alpha-D-glucose 1-phosphate(2-) + UDP-alpha-D-galactose  (intracellular)

5. alpha-D-Glucose 1-phosphate 1,6-phosphomutase (MNXR34277_i), EC 5.4.2.10, 5.4.2.2, 5.4.2.5, 5.4.2.6, 5.4.2.8
   alpha-D-glucose 6-phosphate(2-) ⇌ alpha-D-glucose 1-phosphate(2-)  (intracellular)
   Genes: HELO_RS15465 [HELO_3829] or MetaCyc_GJEE_2900_MONOMER

6. UTP:alpha-D-glucose-1-phosphate uridylyltransferase (MNXR37123_i), EC 2.7.7.9
   H(+) + diphosphate(3-) + UDP-D-glucose(2-) ⇌ H(+) + UTP (3-) + alpha-D-glucose 1-phosphate(2-)  (intracellular)
   Genes: galU [HELO_2572] or MetaCyc_GJEE_1622_MONOMER

7. UTP:N-acetyl-alpha-D-glucosamine-1-phosphate uridylyltransferase (MNXR5200_i), EC 2.7.7.23
   H(+) + diphosphate(3-) + UDP-N-acetyl-alpha-D-glucosamine(2-) ⇌ H(+) + UTP (3-) + N-acetyl-alpha-D-glucosamine 1-phosphate(2-)  (intracellular)
   Genes: glmU [HELO_4436] or MetaCyc_GJEE_3519_MONOMER

8. Acetyl-CoA:D-glucosamine-1-phosphate N-acetyltransferase (MNXR2417_i), EC 2.3.1.157
   H(+) + CoA + N-acetyl-alpha-D-glucosamine 1-phosphate(2-) ⇌ acetyl-CoA(4-) + alpha-D-glucosamine 1-phosphate(1-)  (intracellular)
   Genes: glmU [HELO_4436] or MetaCyc_GJEE_3519_MONOMER

9. acetyl-CoA:D-glucosamine-6-phosphate N-acetyltransferase (MNXR375_i), EC 2.3.1.4
   H(+) + CoA + N-acetyl-D-glucosamine 6-phosphate ⇌ acetyl-CoA(4-) + 2-ammonio-2-deoxy-D-glucopyranose 6-phosphate(1-)  (intracellular)
   Genes: nagA [HELO_3102]

10. L-glutamine:D-fructose-6-phosphate isomerase (deaminating) (MNXR37162_i), EC 2.6.1.16
   L-glutamine zwitterion + beta-D-fructofuranose 6-phosphate(2-) ⇌ 2-ammonio-2-deoxy-D-glucopyranose 6-phosphate(1-) + L-glutamate  (intracellular)
   Genes: HELO_RS11590 [HELO_3101] or glmS [HELO_4435] or HELO_RS01935 [HELO_1367] or MetaCyc_GJEE_3518_MONOMER

11. N-Acetyl-D-glucosamine-6-phosphate amidohydrolase (MNXR542_i), EC 3.5.1.25
   H2O + N-acetyl-D-glucosamine 6-phosphate ⇌ acetate + 2-ammonio-2-deoxy-D-glucopyranose 6-phosphate(1-)  (intracellular)
   Genes: nagA [HELO_3102] or MetaCyc_GJEE_2159_MONOMER

12. Chitin amidohydrolase (MNXR35708_i), EC 3.5.1.41
   H2O + chitin ⇌ acetate + chitosan  (intracellular)
   Genes: MetaCyc_GJEE_614_MONOMER

13. D-Glucosamine 1-phosphate 1,6-phosphomutase (MNXR4183_i), EC 5.4.2.10, 5.4.2.2
   alpha-D-glucosamine 1-phosphate(1-) ⇌ 2-ammonio-2-deoxy-D-glucopyranose 6-phosphate(1-)  (intracellular)
   Genes: glmM [HELO_4142] or MetaCyc_GJEE_3224_MONOMER

14. D-glucosamine-6-phosphate aminohydrolase (ketol isomerizing) (MNXR37125_i), EC 3.5.99.6
   H2O + 2-ammonio-2-deoxy-D-glucopyranose 6-phosphate(1-) ⇌ NH4(+) + beta-D-fructofuranose 6-phosphate(2-)  (intracellular)
   Genes: HELO_RS01935 [HELO_1367] or HELO_RS11590 [HELO_3101] or glmS [HELO_4435] or MetaCyc_GJEE_2158_MONOMER

15. alpha-D-Glucose 6-phosphate ketol-isomerase (MNXR35757_i), EC 5.3.1.9
   beta-D-fructofuranose 6-phosphate(2-) ⇌ alpha-D-glucose 6-phosphate(2-)  (intracellular)
   Genes: pgi [HELO_1718] or pgi [HELO_4245] or MetaCyc_GJEE_740_MONOMER or MetaCyc_GJEE_3327_MONOMER

16. ATP:alpha-D-glucose 6-phosphotransferase (MNXR14890_i), EC 2.7.1.1, 2.7.1.2
   H(+) + alpha-D-glucose 6-phosphate(2-) + ADP ⇌ ATP + alpha-D-glucose  (intracellular)
   Genes: glk [HELO_3629]

17. Polyphosphate:D-glucose 6-phosphotransferase (MNXR14977_i), EC 2.7.1.63
   an oligophosphate + alpha-D-glucose ⇌ an oligophosphate + alpha-D-glucose 6-phosphate(2-)  (intracellular)
   Genes: glk [HELO_3629]

18. ATP:D-fructose 6-phosphotransferase (MNXR35952_i), EC 2.7.1.1, 2.7.1.4
   H(+) + ADP + beta-D-fructofuranose 6-phosphate(2-) ⇌ beta-D-fructofuranose + ATP  (intracellular)
   Genes: HELO_RS14460 [HELO_3631]

19. UDP-glucuronate 4-epimerase (MNXR5459_i), EC 5.1.3.6
   UDP-alpha-D-galacturonate ⇌ UDP-alpha-D-glucuronate(3-)  (intracellular)
   Genes: HELO_RS00030 [HELO_1006]

20. UDP-glucose:NAD+ 6-oxidoreductase (MNXR24865_i), EC 1.1.1.22
   H2O + UDP-D-glucose(2-) + 2 NAD(+) ⇌ 3 H(+) + 2 NADH(2-) + UDP-alpha-D-glucuronate(3-)  (intracellular)
   Genes: HELO_RS07285 [HELO_2329] or HELO_RS08610 [HELO_2573] or MetaCyc_GJEE_1374_MONOMER or MetaCyc_GJEE_1623_MONOMER

21. UDP-N-acetylmuramate:NADP+ oxidoreductase (MNXR56251_i), EC 1.1.1.158
   H(+) + NADH(2-) + UDP-N-acetyl-3-O-(1-carboxylatovinyl)-alpha-D-glucosamine ⇌ UDP-N-acetyl-alpha-D-muramate + NAD(+)  (intracellular)
   Genes: murB [HELO_1984]

22. CDP-4-dehydro-3,6-dideoxy-D-glucose:NAD+ 3-oxydoreductase (MNXR15326_i), EC 1.17.1.1
   H(+) + NADH(2-) + CDP-4-dehydro-6-deoxy-D-glucose(2-) ⇌ CDP-4-dehydro-3,6-dideoxy-D-glucose(2-) + H2O + NAD(+)  (intracellular)
   Genes: HELO_RS15235 [HELO_3783]

23. CDP-4-dehydro-3,6-dideoxy-D-glucose:NADP+ 3-oxydoreductase (MNXR15327_i), EC 1.17.1.1
   H(+) + CDP-4-dehydro-6-deoxy-D-glucose(2-) + NADPH ⇌ CDP-4-dehydro-3,6-dideoxy-D-glucose(2-) + H2O + NADP(+)  (intracellular)
   Genes: HELO_RS15235 [HELO_3783]

24. UDP-N-acetylmuramate:NADP+ oxidoreductase (MNXR55988_i), EC 1.1.1.158
   H(+) + UDP-N-acetyl-3-O-(1-carboxylatovinyl)-alpha-D-glucosamine + NADPH ⇌ NADP(+) + UDP-N-acetyl-alpha-D-muramate  (intracellular)
   Genes: murB [HELO_1984] or MetaCyc_GJEE_1020_MONOMER

25. Phosphoenolpyruvate:UDP-N-acetyl-D-glucosamine 1-carboxyvinyl-transferase (MNXR55980_i), EC 2.5.1.7
   UDP-N-acetyl-alpha-D-glucosamine(2-) + phosphoenolpyruvate ⇌ UDP-N-acetyl-3-O-(1-carboxylatovinyl)-alpha-D-glucosamine + phosphate  (intracellular)
   Genes: murA [HELO_1935] or MetaCyc_GJEE_970_MONOMER

26. chitobiose N-acetylglucosaminohydrolase (MNXR5635_i), EC 3.2.1.52
   N,N'-diacetylchitobiose + H2O ⇌ 2 N-acetyl-D-glucosamine  (intracellular)
   Genes: nagZ [HELO_2709] or MetaCyc_GJEE_1760_MONOMER

27. Protein-N(pai)-phosphohistidine:sugar N(pai)-phosphotransferase (MNXR15961_i), EC 2.7.1.69
   2 H(+) + N-acetyl-D-glucosamine 6-phosphate + Protein histidine ⇌ N-acetyl-D-glucosamine + Protein N(pi)-phospho-L-histidine  (intracellular)
   Genes: nagE [HELO_3099]

28. GTP:alpha-D-mannose-1-phosphate guanylyltransferase (MNXR3412_i), EC 2.7.7.13
   H(+) + GTP + alpha-D-mannose 1-phosphate(2-) ⇌ diphosphate(3-) + GDP-alpha-D-mannose  (intracellular)
   Genes: MetaCyc_GJEE_2547_MONOMER

29. N-acetylmuramate 6-phosphate hydro-lyase (N-acetyl-D-glucosamine 6-phosphate forming) (MNXR393_i), EC 4.2.1.126
   (R)-lactate + N-acetyl-D-glucosamine 6-phosphate ⇌ N-acetyl-beta-muramate 6-phosphate + H2O  (intracellular)

30. D-xylose xylohydrolase (MNXR14817_i), EC 3.2.1.37
   H2O + 1,4-beta-D-Xylan ⇌ D-xylose + 1,4-beta-D-Xylan  (intracellular)
   Genes: HELO_RS00825 [HELO_1161]

31. alpha-L-arabinan arabinofuranohydrolase (MNXR14886_i), EC 3.2.1.55
   H2O + Arabinan ⇌ L-arabinopyranose + Arabinan  (intracellular)
   Genes: arfA [HELO_2792]

Genes: pgi, MetaCyc_GJEE_740_MONOMER, MetaCyc_GJEE_3327_MONOMER, HELO_RS15465, MetaCyc_GJEE_2900_MONOMER, glk, galU, MetaCyc_GJEE_1622_MONOMER, HELO_RS07285, HELO_RS08610, MetaCyc_GJEE_1374_MONOMER, MetaCyc_GJEE_1623_MONOMER, HELO_RS14460, galE, MetaCyc_GJEE_1447_MONOMER, MetaCyc_GJEE_2661_MONOMER, HELO_RS11590, glmS, HELO_RS01935, MetaCyc_GJEE_3518_MONOMER, HELO_RS00825, HELO_RS00030, glmU, MetaCyc_GJEE_3519_MONOMER, nagA, MetaCyc_GJEE_2159_MONOMER, glmM, MetaCyc_GJEE_3224_MONOMER, MetaCyc_GJEE_2158_MONOMER, murA, MetaCyc_GJEE_970_MONOMER, murB, MetaCyc_GJEE_1020_MONOMER, nagZ, MetaCyc_GJEE_1760_MONOMER, nagE, arfA, HELO_RS15235, MetaCyc_GJEE_2547_MONOMER, MetaCyc_GJEE_614_MONOMER